One subsystem of 2420313.3 (emmamglass/PATHGENN), a genome-scale metabolic model of Enterococcus sp. FDAARGOS_553: 14 reactions and 14 genes.
The model file names no subsystems; reactions are grouped by the subsystem or pathway that their identifiers have in BiGG, VMH, KEGG or MetaCyc, so a group may be only a fragment of its pathway.
The model names genes by KEGG entries, such as psim:KR76_10670. These are probably homologs, not this organism's own genes.

1. 1-Deoxy-D-xylulose-5-phosphate isomeroreductase, EC 1.1.1.267
   2-C-methyl-D-erythritol4-phosphate + NADP <=> 1-deoxy-D-xylulose5-phosphate + NADPH + H+  (cytosol)
   Genes: psim:KR76_10670

2. (E)-4-hydroxy-3-methylbut-2-en-1-yl diphosphate reductase, EC 1.17.1.2
   1-Hydroxy-2-methyl-2-butenyl 4-diphosphate + NADH + H+ => H2O + NAD + DMAPP  (cytosol)
   Genes: sth:STH1670

3. (2E,6E)-farnesyl diphosphate synthetase, EC 2.5.1.1
   DMAPP + Isopentenyldiphosphate => PPi + H+ + Geranyldiphosphate  (cytosol)
   Genes: ecas:ECBG_00653

4. (2E,6E)-farnesyl diphosphate synthase, EC 2.5.1.10
   Geranyldiphosphate + Isopentenyldiphosphate => PPi + H+ + Farnesyldiphosphate  (cytosol)
   Genes: ecas:ECBG_00653

5. Heppp Synthase, EC 2.5.1.30
   4 Isopentenyldiphosphate + Farnesyldiphosphate => all-trans-Heptaprenyl diphosphate + 4 PPi + 4 H+  (cytosol)
   Genes: ega:AL523_04610 or ecas:ECBG_03000 or ecas:ECBG_01221 or sth:STH903

6. Trans,Trans-Farnesyl-Diphosphate:Isopentenyl-Diphosphate Farnesyltranstransferase, EC 2.5.1.29
   Isopentenyldiphosphate + Farnesyldiphosphate => Geranylgeranyl diphosphate + PPi + H+  (cytosol)
   Genes: ecas:ECBG_00653

7. Isopentenylpyrophosphate Isomerase, EC 5.3.3.2
   Isopentenyldiphosphate <=> DMAPP  (cytosol)
   Genes: ega:AL523_02360 or mtab:MTABA_v1c05180

8. (E)-4-hydroxy-3-methylbut-2-en-1-yl diphosphate reductase, EC 1.17.1.2
   NADPH + H+ + 1-Hydroxy-2-methyl-2-butenyl 4-diphosphate => H2O + NADP + Isopentenyldiphosphate  (cytosol)
   Genes: sth:STH1670

9. Di-Trans,Poly-Cis-Decaprenyl-Diphosphate:Isopentenyl-Diphosphate, EC 2.5.1.31
   trans,trans,cis-Geranylgeranyl diphosphate + 7 Isopentenyldiphosphate => 7 PPi + 7 H+ + Bactoprenyl diphosphate  (cytosol)
   Genes: ecas:ECBG_01871

10. Cdp-Me Kinase, EC 2.7.1.148
   4--cytidine5-diphospho-2-C-methyl-D-erythritol + ATP <=> 2-phospho-4--cytidine5-diphospho-2-C-methyl-D-erythritol + ADP + H+  (cytosol)
   Genes: ega:AL523_04750

11. Hydroxymethylglutaryl-Coa Reductase, EC 1.1.1.88
   Mevalonic acid + 2 NAD + CoA <=> 2 NADH + 2 H+ + HMG-CoA  (cytosol)
   Genes: ecas:ECBG_04249

12. ATP:(R)-mevalonate 5-phosphotransferase, EC 2.7.1.36
   ATP + Mevalonic acid <=> 5-phosphomevalonate + ADP + H+  (cytosol)

13. Atp:(R)-5-Phosphomevalonate Phosphotransferase, EC 2.7.4.2
   5-phosphomevalonate + ATP + H+ <=> 5-diphosphomevalonate + ADP  (cytosol)
   Genes: ecas:ECBG_02454

14. Atp:(R)-5-Diphosphomevalonate Carboxy-Lyase (Adding Atp; Isopentenyl-Diphosphate-Forming), EC 4.1.1.33
   5-diphosphomevalonate + ATP => Isopentenyldiphosphate + ADP + Phosphate + CO2  (cytosol)
   Genes: ecas:ECBG_02455

Subsystem: Terpenoid backbone biosynthesis